Pathway: Mycolic acid biosynthesis - Rickettsia rickettsii Hino
KEGG pathway rrn00074
Organism: Rickettsia rickettsii Hino (Prokaryotes > Bacteria > Alphaproteobacteria > Rickettsia)
Genes are placed on KEGG's reference pathway by orthology. The organism may not use every step.
Class: Metabolism > Lipid metabolism

Mycolic acids are alpha-alkyl, beta-hydroxy long-chain fatty acids, which are essential components of the cell walls of mycobacteria and related bacteria such as Nocardia and Rhodococcus. The structures of mycolic acids are composed of a meromycolic chain and an alpha-branch. Functional groups and carbon chain lengths vary depending on the genus, species and strain levels of bacteria. Corynebacteria also synthesize mycolic acids, called corynomycolic acids, which are shorter and less modified than mycobacterial mycolic acids. In mycobacteria, the biosynthetic pathway starts with de novo synthesis and elongation of fatty acids by FAS I and FAS II, respectively. FAS II products undergo further elongation, desaturation and modification to produce meromycolic acids, while carboxylation of very-long-chain acyl-CoA further elongated by FAS I yields carboxyacyl-CoA (alpha-branch). Mycolic beta-ketoester formed by condensation of the activated meromycolic chain and the carboxylated acyl chain, upon reduction, leads to the mature mycolate, TMM (trehalose monomycolate). Mycolyltransferase (Ag85) then catalyzes the transfer of a mycolate from TMM to the cell wall arabinogalactan and to other TMMs to form mAGP and TDM (trehalose dimycolate), respectively.

## Reactions
  Malonyl-CoA + Acyl-carrier protein => Malonyl-[acyl-carrier protein]. Malonyl-CoA + Acyl-carrier protein <=> CoA + Malonyl-[acyl-carrier protein] (R01626, EC 2.3.1.39). Catalysed by [acyl-carrier-protein] S-malonyltransferase: RPJ_06195.
  Apo-[acyl-carrier protein] => Acyl-carrier protein. CoA + Apo-[acyl-carrier protein] <=> Adenosine 3',5'-bisphosphate + Acyl-carrier protein (R01625, EC 2.7.8.7). Catalysed by holo-[acyl-carrier protein] synthase: acpS (RPJ_04875).
